Cell wall biosynthesis in Staphylococcus aureus M0792
Subsystem of AGORA2 Staphylococcus aureus M0792, a genome-scale metabolic model of Staphylococcus aureus M0792, version 2.01. It holds 74 reactions and 32 genes.

- N-Acetyl-beta-D-mannosaminyl-1,4-N-acetyl-D- glucosaminyldiphosphoundecaprenol + 45 CDPglycerol ⇌ 45 CMP + 45 H+ + Prenol-45n teichoic acid in the cytosol. CDP-glycerol polyglycerophosphate glycerophosphotransferase, encoded by unknown gene and B462_RS07015.
- 45 D-alanine + 45 ATP + Prenol-45n teichoic acid → 45 AMP + 45 H2O + 45 Diphosphate + Prenol-45n teichoic acid-alanine substituted in the cytosol. D-alanine-polyphosphoribitol ligase, encoded by B462_RS08415 and B462_RS08420 and B462_RS08425 and B462_RS08410.
- Peptidoglycan polymer (n-1 subunits) + Prenol-45n teichoic acid-alanine substituted ⇌ glycerol teichoic acid (n=45), linked, D-ala substituted + Undecaprenyl phosphate in the cytosol. Teichoic acid D-alanine substituted export, encoded by (B462_RS13565 or B462_RS07010) and (B462_RS13570 or B462_RS07005).
- UDP-N-acetyl-alpha-D-glucosamine(2-) + Undecaprenyl phosphate → UMP + Undecaprenyl diphospho N-acetyl-glucosamine in the cytosol. UDP-N-acetylglucosamine:undecaprenylphosphate N-acetylglucosamine -1-phosphate transferase (EC 2.7.8.33), encoded by B462_RS07550.
- H2O + 30 UDP-N-acetyl-D-galactosamine(2-) + 30 UDPglucose ⇌ minor teichoic acid (acetylgalactosamine glucose phosphate, n=30) + 30 UDP + 30 UMP in the cytosol. Minor teichoic acid synthesis (n=30), no gene assigned.
- 45 UDP-N-acetyl-D-galactosamine(2-) + 45 UDP-D-glucuronate ⇌ 45 H+ + teichuronic acid (GlcA + GalNac, 45 repeating unit) + 45 UDP + 45 UMP in the cytosol. teichuronic acid n=45 unlinked GalNAc-GlcA repeated, encoded by unknown genes and B462_RS04555 and unknown genes.
- UDP-N-acetylmuramoyl-L-alanyl-gamma-D-glutamyl-L-lysyl-D-alanyl-D-alanine + Undecaprenyl phosphate → Undecaprenyl-diphospho-N-acetylmuramoyl-L-alanyl-gamma-D-glutamyl-L-lysyl-D-alanyl-D-alanine + UMP in the cytosol. phospho-N-acetylmuramoyl-pentapeptide-transferase (gamma-glutamate) (EC 2.7.8.13), encoded by B462_RS09750.
- Undecaprenyl-diphospho-N-acetylmuramoyl-L-alanyl-gamma-D-glutamyl-L-lysyl-D-alanyl-D-alanine + UDP-N-acetyl-alpha-D-glucosamine(2-) → H+ + Undecaprenyl-diphospho-N-acetylmuramoyl-(N-acetylglucosamine)-L-alanyl-gamma-D-glutamyl-L-lysyl-D-alanyl-D-alanine + UDP in the cytosol. UDP-N-acetylglucosamine-N-acetylmuramyl-(pentapeptide)pyrophosphoryl-undecaprenol N-acetylglucosamine transferase (EC 2.4.1.227), encoded by B462_RS10925.
- ATP + Ammonium + Undecaprenyl-diphospho-N-acetylmuramoyl-(N-acetylglucosamine)-L-alanyl-gamma-D-glutamyl-L-lysyl-D-alanyl-D-alanine → ADP + H+ + phosphate + Undecaprenyl-diphospho-N-acetylmuramoyl-(N-acetylglucosamine)-L-alanyl-D-isoglutaminyl-L-lysyl-D-alanyl-D-alanine in the cytosol. glutamine synthetase (uaaGgla) (EC 6.3.1.2), encoded by B462_RS10380.
- Undecaprenyl phosphate + UDP-N-acetylmuramoyl-L-alanyl-D-glutamyl-meso-2,6-diaminopimeloyl-D-alanyl-D-alanine → Undecaprenyl-diphospho-N-acetylmuramoyl-L-alanyl-D-glutamyl-meso-2,6-diaminopimeloyl-D-alanyl-D-alanine + UMP in the cytosol. phospho-N-acetylmuramoyl-pentapeptide-transferase (meso-2,6-diaminopimelate) (EC 2.7.8.13), encoded by B462_RS09750.
- UDP-N-acetyl-alpha-D-glucosamine(2-) + Undecaprenyl-diphospho-N-acetylmuramoyl-L-alanyl-D-glutamyl-meso-2,6-diaminopimeloyl-D-alanyl-D-alanine → H+ + Undecaprenyl-diphospho-N-acetylmuramoyl-(N-acetylglucosamine)-L-ala-D-glu-meso-2,6-diaminopimeloyl-D-ala-D-ala + UDP in the cytosol. UDP-N-acetylglucosamine-N-acetylmuramyl-(pentapeptide)pyrophosphoryl-undecaprenol N-acetylglucosamine transferase (EC 2.4.1.227), encoded by B462_RS10925.
- ATP + Ammonium + Undecaprenyl-diphospho-N-acetylmuramoyl-(N-acetylglucosamine)-L-ala-D-glu-meso-2,6-diaminopimeloyl-D-ala-D-ala → ADP + H+ + phosphate + Undecaprenyl-diphospho-N-acetylmuramoyl-(N-acetylglucosamine)-L-alanyl-D-glutaminyl-meso-2,6-diaminopimeloyl-D-alanyl-D-alanine in the cytosol. glutamine synthetase (uaagmda) (EC 6.3.1.2), encoded by B462_RS10380.
- Peptidoglycan polymer (n-1 subunits) + H+ + Undecaprenyl-diphospho-N-acetylmuramoyl-(N-acetylglucosamine)-L-ala-D-glu-meso-2,6-diaminopimeloyl-D-ala-D-ala → Peptidoglycan polymer (n subunits) + CO2 + Undecaprenyl diphosphate in the cytosol. Peptidoglycan subunit synthesis, encoded by B462_RS12710 or B462_RS11075.
- H2O + Undecaprenyl diphosphate → H+ + phosphate + Undecaprenyl phosphate in the cytosol. undecaprenyl-diphosphatase (EC 3.6.1.27), encoded by B462_RS07235.
- Peptidoglycan polymer (n-1 subunits) + Prenol-45n teichoic acid-glucose substituted ⇌ glycerol teichoic acid (n=45), linked, glucose substituted + Undecaprenyl phosphate in the cytosol. Teichoic acid glucose substituted export, encoded by (B462_RS07005 or B462_RS13570) and (B462_RS13565 or B462_RS07010).
- Peptidoglycan polymer (n-1 subunits) + Prenol-45n teichoic acid ⇌ glycerol teichoic acid (n=45), linked, unsubstituted + Undecaprenyl phosphate in the cytosol. Teichoic acid unsubstituted export, encoded by (B462_RS13570 or B462_RS07005) and (B462_RS13565 or B462_RS07010).
- Prenol-45n teichoic acid + 45 UDPglucose ⇌ 45 H+ + Prenol-45n teichoic acid-glucose substituted + 45 UDP in the cytosol. Polyglycerol-phosphate alpha-glucosyltransferase, encoded by B462_RS18250 or B462_RS06650 or B462_RS06655.
- Acetyl-CoA + D-Glucosamine 1-phosphate → N-Acetyl-D-glucosamine 1-phosphate + CoA + H+ in the cytosol. glucosamine-1-phosphate N-acetyltransferase (EC 2.3.1.157), encoded by 1213726.3.423_5_4.peg.
- ATP + Ammonium + Undecaprenyl-diphospho-N-acetylmuramoyl-(N-acetylglucosamine)-L-alanyl-D-glutamyl-L-lysyl-D-alanyl-D-alanine → ADP + H+ + phosphate + Undecaprenyl-diphospho-N-acetylmuramoyl-(N-acetylglucosamine)-L-alanyl-D-glutaminyl-L-lysyl-D-alanyl-D-alanine in the cytosol. glutamine synthetase (uaaAgld) (EC 6.3.1.2), encoded by B462_RS10380.
- Glycerol 3-phosphate + fa6coa,Iso-C16:0 CoA Isohexadecanoyl-CoA ⇌ 1-hexadecanoyl-sn-glycerol 3-phosphate + CoA in the cytosol. Hexadecanoyl(palmitoyl)-glycerol-3-phosphate O-acyltransferase, encoded by B462_RS09980 and B462_RS10605.
- 1,2-Diisoheptadecanoyl-sn-glycerol + UDPglucose ⇌ H+ + Monoglucosyl-1,2 diisoheptadecanoylglycerol + UDP in the cytosol. isoheptadecanoyl-UDP-glucosyltransferase (monoglucosyl), encoded by B462_RS08825.
- Monoglucosyl-1,2 diisoheptadecanoylglycerol + UDPglucose ⇌ Diglucosyl-1,2 diisoheptadecanoylglycerol + H+ + UDP in the cytosol. isoheptadecanoyl-UDP-glucosyltransferase (diglucosyl), encoded by B462_RS08825.
- 24 CDPglycerol + Diglucosyl-1,2 diisoheptadecanoylglycerol ⇌ 24 CMP + 24 H+ + Isoheptadecanoyllipoteichoic acid (n=24), linked, unsubstituted in the cytosol. isoheptadecanoyl-lipoteichoic acid synthesis (n=24), linked, unsubstituted (EC 2.7.8.12), no gene assigned.
- Isoheptadecanoyllipoteichoic acid (n=24), linked, unsubstituted + 24 UDPglucose ⇌ 24 H+ + Isoheptadecanoyllipoteichoic acid (n=24), linked, glucose substituted + 24 UDP in the cytosol. Isoheptadecanoyl-lipoteichoic acid synthesis n=24 linked glucose substituted, encoded by B462_RS06655 or B462_RS06650 or B462_RS18250.
- 24 D-alanine + 24 ATP + Isoheptadecanoyllipoteichoic acid (n=24), linked, unsubstituted → 24 AMP + 24 H2O + Isoheptadecanoyllipoteichoic acid (n=24), linked, D-alanine substituted + 24 Diphosphate in the cytosol. Isoheptadecanoyl-lipoteichoic acid synthesis n=24 unlinked D-alanine substituted, encoded by B462_RS08425.
- Isoheptadecanoyllipoteichoic acid (n=24), linked, unsubstituted + 24 UDP-N-acetyl-alpha-D-glucosamine(2-) ⇌ 24 H+ + Isoheptadecanoyllipoteichoic acid (n=24), linked, N-acetyl-D-glucosamine + 24 UDP in the cytosol. isoheptadecanoyl-lipoteichoic acid synthesis (n=24), linked, N-acetylglucosamine substituted (EC 2.7.8.-), encoded by B462_RS07550.
- 1,2-Diisopentadecanoyl-sn-glycerol + UDPglucose ⇌ H+ + Monoglucosyl-1,2 diisopentadecanoylglycerol + UDP in the cytosol. isopentadecanoyl-UDP-glucosyltransferase (monoglucosyl), encoded by B462_RS08825.
- Monoglucosyl-1,2 diisopentadecanoylglycerol + UDPglucose ⇌ Diglucosyl-1,2 diisopentadecanoylglycerol + H+ + UDP in the cytosol. isopentadecanoyl-UDP-glucosyltransferase (diglucosyl), encoded by B462_RS08825.
- 1,2-Diisotetradecanoyl-sn-glycerol + UDPglucose ⇌ H+ + Monoglucosyl-1,2 diisotetradecanoylglycerol + UDP in the cytosol. isotetradecanoyl-UDP-glucosyltransferase (monoglucosyl), encoded by B462_RS08825.
- Monoglucosyl-1,2 diisotetradecanoylglycerol + UDPglucose ⇌ Diglucosyl-1,2 diisotetradecanoylglycerol + H+ + UDP in the cytosol. isotetradecanoyl-UDP-glucosyltransferase (diglucosyl), encoded by B462_RS08825.
- 1,2-Diisohexadecanoyl-sn-glycerol + UDPglucose ⇌ H+ + Monoglucosyl-1,2 diisohexadecanoylglycerol + UDP in the cytosol. isohexadecanoyl-UDP-glucosyltransferase (monoglucosyl), encoded by B462_RS08825.
- Monoglucosyl-1,2 diisohexadecanoylglycerol + UDPglucose ⇌ Diglucosyl-1,2 diisohexadecanoylglycerol + H+ + UDP in the cytosol. isohexadecanoyl-UDP-glucosyltransferase (diglucosyl), encoded by B462_RS08825.
- 1,2-Diacyl-sn-glycerol (ditetradecanoyl, n-C14:0) + UDPglucose ⇌ H+ + Monoglucosyl-1,2 dimyristoylglycerol + UDP in the cytosol. Myristoyl-UDP-glucosyltransferase monoglucosyl, encoded by B462_RS08825.
- Monoglucosyl-1,2 dimyristoylglycerol + UDPglucose ⇌ Diglucosyl-1,2 dimyristoylglycerol + H+ + UDP in the cytosol. Myristoyl-UDP-glucosyltransferase diglucosyl, encoded by B462_RS08825.
- D-Glucosamine 1-phosphate ⇌ D-Glucosamine 6-phosphate in the cytosol. phosphoglucosamine mutase (EC 5.4.2.10), encoded by 1213726.3.2119_3.peg or 1213726.3.2448_3.peg.
- 1,2-Diacyl-sn-glycerol (dihexadecanoyl, n-C16:0) + UDPglucose ⇌ H+ + Monoglucosyl-1,2 dipalmitoylglycerol + UDP in the cytosol. Palmitoyl-UDP-glucosyltransferase monoglucosyl, encoded by B462_RS08825.
- Monoglucosyl-1,2 dipalmitoylglycerol + UDPglucose ⇌ Diglucosyl-1,2 dipalmitoylglycerol + H+ + UDP in the cytosol. Palmitoyl-UDP-glucosyltransferase diglucosyl, encoded by B462_RS08825.
- Glycerol 3-phosphate + Stearoyl-CoA (n-C18:0CoA) → 1-octadecanoyl-sn-glycerol 3-phosphate + CoA in the cytosol. Stearoyl-glycerol-3-phosphate O-acyltransferase, encoded by B462_RS10605 and B462_RS09980.
- 1,2-Diacyl-sn-glycerol (dioctadecanoyl, n-C18:0) + UDPglucose → H+ + Monoglucosyl-1,2 distearoylglycerol + UDP in the cytosol. Stearoyl-UDP-glucosyltransferase monoglucosyl, encoded by B462_RS08825.
- Monoglucosyl-1,2 distearoylglycerol + UDPglucose → Diglucosyl-1,2 distearoylglycerol + H+ + UDP in the cytosol. Stearoyl-UDP-glucosyltransferase diglucosyl, encoded by B462_RS08825.
- 24 CDPglycerol + Diglucosyl-1,2 distearoylglycerol ⇌ 24 CMP + 24 H+ + Stearoyllipoteichoic acid (n=24), linked, unsubstituted in the cytosol. stearoyl-lipoteichoic acid synthesis (n=24), linked, unsubstituted (EC 2.7.8.12), no gene assigned.
- Stearoyllipoteichoic acid (n=24), linked, unsubstituted + 24 UDPglucose ⇌ 24 H+ + Stearoyllipoteichoic acid (n=24), linked, glucose substituted + 24 UDP in the cytosol. Stearoyl-lipoteichoic acsd synthesis n=24 linked glucose substituted, encoded by B462_RS06655 or B462_RS18250 or B462_RS06650.
- 24 D-alanine + 24 ATP + Stearoyllipoteichoic acid (n=24), linked, unsubstituted → 24 AMP + 24 H2O + 24 Diphosphate + Stearoyllipoteichoic acid (n=24), linked, D-alanine substituted in the cytosol. Stearoyl-lipoteichoic acid synthesis n=24 unlinked D-alanine substituted, encoded by B462_RS08425.
- Stearoyllipoteichoic acid (n=24), linked, unsubstituted + 24 UDP-N-acetyl-alpha-D-glucosamine(2-) ⇌ 24 H+ + Stearoyllipoteichoic acid (n=24), linked, N-acetyl-D-glucosamine + 24 UDP in the cytosol. stearoyl-lipoteichoic acid synthesis (n=24), linked, N-acetylglucosamine substituted (EC 2.7.8.-), encoded by B462_RS07550.
- Glycerol 3-phosphate + Tetradecanoyl-CoA (n-C14:0CoA) ⇌ 1-tetradecanoyl-sn-glycerol 3-phosphate + CoA in the cytosol. Tetradecanoyl-CoA(myristoyl)-glycerol-3-phosphate O-acyltransferase, encoded by B462_RS09980 and B462_RS10605.
- 24 CDPglycerol + Diglucosyl-1,2 dianteisoheptadecanoylglycerol ⇌ Anteisoheptadecanoyllipoteichoic acid (n=24), linked, unsubstituted + 24 CMP + 24 H+ in the cytosol. anteisoheptadecanoyl-lipoteichoic acid synthesis (n=24), linked, unsubstituted (EC 2.7.8.12), no gene assigned.
- Anteisoheptadecanoyllipoteichoic acid (n=24), linked, unsubstituted + 24 UDPglucose ⇌ Anteisoheptadecanoyllipoteichoic acid (n=24), linked, glucose substituted + 24 H+ + 24 UDP in the cytosol. Anteisoheptadecanoyl-lipoteichoic acid synthesis n=24 linked glucose substituted, encoded by B462_RS06655 or B462_RS18250 or B462_RS06650.
- Anteisoheptadecanoyllipoteichoic acid (n=24), linked, unsubstituted + 24 D-alanine + 24 ATP → Anteisoheptadecanoyllipoteichoic acid (n=24), linked, D-alanine substituted + 24 AMP + 24 H2O + 24 Diphosphate in the cytosol. Anteisoheptadecanoyl-lipoteichoic acid synthesis n=24 unlinked D-alanine substituted, encoded by B462_RS08425.
- Anteisoheptadecanoyllipoteichoic acid (n=24), linked, unsubstituted + 24 UDP-N-acetyl-alpha-D-glucosamine(2-) ⇌ Anteisoheptadecanoyllipoteichoic acid (n=24), linked, N-acetyl-D-glucosamine + 24 H+ + 24 UDP in the cytosol. anteisoheptadecanoyl-lipoteichoic acid synthesis (n=24), linked, N-acetylglucosamine substituted (EC 2.7.8.-), encoded by B462_RS07550.
- Myristoyllipoteichoic acid (n=24), linked, unsubstituted + 24 UDPglucose ⇌ 24 H+ + Myristoyllipoteichoic acid (n=24), linked, glucose substituted + 24 UDP in the cytosol. Myristoyl-lipoteichoic acid synthesis n=24 linked glucose substituted, encoded by B462_RS06655 or B462_RS18250 or B462_RS06650.
- Palmitoyllipoteichoic acid (n=24), linked, unsubstituted + 24 UDPglucose ⇌ 24 H+ + Palmitoyllipoteichoic acid (n=24), linked, glucose substituted + 24 UDP in the cytosol. Palmitoyl-lipoteichoic acid synthesis n=24 linked glucose substituted, encoded by B462_RS06650 or B462_RS18250 or B462_RS06655.
- Anteisopentadecanoyllipoteichoic acid (n=24), linked, unsubstituted + 24 UDPglucose ⇌ Anteisopentadecanoyllipoteichoic acid (n=24), linked, glucose substituted + 24 H+ + 24 UDP in the cytosol. Anteisopentadecanoyl-lipoteichoic acid synthesis n=24 linked glucose substituted, encoded by B462_RS06650 or B462_RS18250 or B462_RS06655.
- Isotetradecanoyllipoteichoic acid (n=24), linked, unsubstituted + 24 UDPglucose ⇌ 24 H+ + Isotetradecanoyllipoteichoic acid (n=24), linked, glucose substituted + 24 UDP in the cytosol. Isotetradecanoyl-lipoteichoic acid synthesis n=24 linked glucose substituted, encoded by B462_RS06655 or B462_RS18250 or B462_RS06650.
- Isopentadecanoyllipoteichoic acid (n=24), linked, unsubstituted + 24 UDPglucose ⇌ 24 H+ + Isopentadecanoyllipoteichoic acid (n=24), linked, glucose substituted + 24 UDP in the cytosol. Isopentadecanoyl-lipoteichoic acid synthesis n=24 linked glucose substituted, encoded by B462_RS06655 or B462_RS18250 or B462_RS06650.
- Isohexadecanoyllipoteichoic acid (n=24), linked, unsubstituted + 24 UDPglucose ⇌ 24 H+ + Isohexadecanoyllipoteichoic acid (n=24), linked, glucose substituted + 24 UDP in the cytosol. Isohexadecanoyl-lipoteichoic acid synthesis n=24 linked glucose substituted, encoded by B462_RS18250 or B462_RS06650 or B462_RS06655.
- 24 D-alanine + 24 ATP + Myristoyllipoteichoic acid (n=24), linked, unsubstituted → 24 AMP + 24 H2O + Myristoyllipoteichoic acid (n=24), linked, D-alanine substituted + 24 Diphosphate in the cytosol. Myristoyl-lipoteichoic acid synthesis n=24 unlinked D-alanine substituted, encoded by B462_RS08425.
- 24 D-alanine + 24 ATP + Palmitoyllipoteichoic acid (n=24), linked, unsubstituted → 24 AMP + 24 H2O + Palmitoyllipoteichoic acid (n=24), linked, D-alanine substituted + 24 Diphosphate in the cytosol. Palmitoyl-lipoteichoic acid synthesis n=24 unlinked D-alanine substituted, encoded by B462_RS08425.
- Anteisopentadecanoyllipoteichoic acid (n=24), linked, unsubstituted + 24 D-alanine + 24 ATP → Anteisopentadecanoyllipoteichoic acid (n=24), linked, D-alanine substituted + 24 AMP + 24 H2O + 24 Diphosphate in the cytosol. Anteisopentadecanoyl-lipoteichoic acid synthesis n=24 unlinked D-alanine substituted, encoded by B462_RS08425.
- 24 D-alanine + 24 ATP + Isotetradecanoyllipoteichoic acid (n=24), linked, unsubstituted → 24 AMP + 24 H2O + Isotetradecanoyllipoteichoic acid (n=24), linked, D-alanine substituted + 24 Diphosphate in the cytosol. Isotetradecanoyl-lipoteichoic acid synthesis n=24 unlinked D-alanine substituted, encoded by B462_RS08425.
- 24 D-alanine + 24 ATP + Isopentadecanoyllipoteichoic acid (n=24), linked, unsubstituted → 24 AMP + 24 H2O + Isopentadecanoyllipoteichoic acid (n=24), linked, D-alanine substituted + 24 Diphosphate in the cytosol. Isopentadecanoyl-lipoteichoic acid synthesis n=24 unlinked D-alanine substituted, encoded by B462_RS08425.
- 24 D-alanine + 24 ATP + Isohexadecanoyllipoteichoic acid (n=24), linked, unsubstituted → 24 AMP + 24 H2O + Isohexadecanoyllipoteichoic acid (n=24), linked, D-alanine substituted + 24 Diphosphate in the cytosol. Isohexadecanoyl-lipoteichoic acid synthesis n=24 unlinked D-alanine substituted, encoded by B462_RS08425.
- Myristoyllipoteichoic acid (n=24), linked, unsubstituted + 24 UDP-N-acetyl-alpha-D-glucosamine(2-) ⇌ 24 H+ + Myristoyllipoteichoic acid (n=24), linked, N-acetyl-D-glucosamine + 24 UDP in the cytosol. myristoyl-lipoteichoic acid synthesis (n=24), linked, N-acetylglucosamine substituted (EC 2.7.8.-), encoded by B462_RS07550.
- Palmitoyllipoteichoic acid (n=24), linked, unsubstituted + 24 UDP-N-acetyl-alpha-D-glucosamine(2-) ⇌ 24 H+ + Palmitoyllipoteichoic acid (n=24), linked, N-acetyl-D-glucosamine + 24 UDP in the cytosol. palmitoyl-lipoteichoic acid synthesis (n=24), linked, N-acetylglucosamine substituted (EC 2.7.8.-), encoded by B462_RS07550.
- Anteisopentadecanoyllipoteichoic acid (n=24), linked, unsubstituted + 24 UDP-N-acetyl-alpha-D-glucosamine(2-) ⇌ Anteisopentadecanoyllipoteichoic acid (n=24), linked, N-acetyl-D-glucosamine + 24 H+ + 24 UDP in the cytosol. anteisopentadecanoyl-lipoteichoic acid synthesis (n=24), linked, N-acetylglucosamine substituted (EC 2.7.8.-), encoded by B462_RS07550.
- Isotetradecanoyllipoteichoic acid (n=24), linked, unsubstituted + 24 UDP-N-acetyl-alpha-D-glucosamine(2-) ⇌ 24 H+ + Isotetradecanoyllipoteichoic acid (n=24), linked, N-acetyl-D-glucosamine + 24 UDP in the cytosol. isotetradecanoyl-lipoteichoic acid synthesis (n=24), linked, N-acetylglucosamine substituted (EC 2.7.8.-), encoded by B462_RS07550.
- Isopentadecanoyllipoteichoic acid (n=24), linked, unsubstituted + 24 UDP-N-acetyl-alpha-D-glucosamine(2-) ⇌ 24 H+ + Isopentadecanoyllipoteichoic acid (n=24), linked, N-acetyl-D-glucosamine + 24 UDP in the cytosol. isopentadecanoyl-lipoteichoic acid synthesis (n=24), linked, N-acetylglucosamine substituted (EC 2.7.8.-), encoded by B462_RS07550.
- Isohexadecanoyllipoteichoic acid (n=24), linked, unsubstituted + 24 UDP-N-acetyl-alpha-D-glucosamine(2-) ⇌ 24 H+ + Isohexadecanoyllipoteichoic acid (n=24), linked, N-acetyl-D-glucosamine + 24 UDP in the cytosol. isohexadecanoyl-lipoteichoic acid synthesis (n=24), linked, N-acetylglucosamine substituted (EC 2.7.8.-), encoded by B462_RS07550.
- H+ + NADPH + UDP-N-acetyl-3-O-(1-carboxyvinyl)-D-glucosamine → NADP+ + UDP-N-acetylmuramate in the cytosol. UDP-N-acetylenolpyruvoylglucosamine reductase (EC 1.1.1.158), encoded by B462_RS07505.
- L-alanine + ATP + UDP-N-acetylmuramate → ADP + H+ + phosphate + UDP-N-acetylmuramoyl-L-alanine in the cytosol. UDP-N-acetylmuramoyl-L-alanine synthetase (EC 6.3.2.8), encoded by B462_RS12760.
- ATP + D-Glutamate + UDP-N-acetylmuramoyl-L-alanine → ADP + H+ + phosphate + UDP-N-acetylmuramoyl-L-alanyl-D-glutamate in the cytosol. UDP-N-acetylmuramoyl-L-alanyl-D-glutamate synthetase (EC 6.3.2.9), encoded by B462_RS09755.
- meso-2,6-Diaminoheptanedioate + ATP + UDP-N-acetylmuramoyl-L-alanyl-D-glutamate → ADP + H+ + phosphate + UDP-N-acetylmuramoyl-L-alanyl-D-gamma-glutamyl-meso-2,6-diaminopimelate in the cytosol. UDP-N-acetylmuramoyl-L-alanyl-D-glutamyl-meso-2,6-diaminopimelate synthetase (EC 6.3.2.13), no gene assigned.
- D-Alanyl-D-alanine + ATP + UDP-N-acetylmuramoyl-L-alanyl-D-gamma-glutamyl-meso-2,6-diaminopimelate → ADP + H+ + phosphate + UDP-N-acetylmuramoyl-L-alanyl-D-glutamyl-meso-2,6-diaminopimeloyl-D-alanyl-D-alanine in the cytosol. UDP-N-acetylmuramoyl-L-alanyl-D-glutamyl-meso-2,6-diaminopimeloyl-D-alanyl-D-alanine synthetase (EC 6.3.2.15), no gene assigned.
- Farnesyl diphosphate + 8 Isopentenyl diphosphate → 8 Diphosphate + Undecaprenyl diphosphate in the cytosol. Undecaprenyl diphosphate synthase (EC 2.5.1.31), encoded by B462_RS10140.
- 2-Octaprenyl-6-methoxy-1,4-benzoquinone + S-Adenosyl-L-methionine → 2-Octaprenyl-3-methyl-6-methoxy-1,4-benzoquinone + S-Adenosyl-L-homocysteine + H+ in the cytosol. URFGTT (EC 2.1.1.-), encoded by 1213726.3.1395_13.peg or 1213726.3.216_13.peg.